One subsystem of EMBL GEMs Bradyrhizobium elkanii USDA 76, a genome-scale metabolic model of Bradyrhizobium elkanii USDA 76: 10 reactions and 17 genes.
The model file names no subsystems; reactions are grouped by the subsystem or pathway that their identifiers have in BiGG, VMH, KEGG or MetaCyc, so a group may be only a fragment of its pathway.

- L-Alanine <=> D-Alanine in the cytosol. Alanine racemase (EC 5.1.1.1), encoded by WP_018270219.1 or alr.
- D-Alanine + FAD + H2O => FADH2 + Ammonium + Pyruvate in the cytosol. D-Amino acid dehydrogenase (EC 1.4.99.1), encoded by JEY66_RS12235 or JEY66_RS18700.
- 2-Oxoglutarate + L-Alanine <=> L-Glutamate + Pyruvate in the cytosol. L-alanine transaminase (EC 2.6.1.2), encoded by JEY66_RS24995 or JEY66_RS20385.
- 2-Oxoglutarate + L-Aspartate <=> L-Glutamate + Oxaloacetate in the cytosol. Aspartate transaminase (EC 2.6.1.1), encoded by WP_018268959.1 or pdxR or JEY66_RS35020 or JEY66_RS07920 or JEY66_RS25280 or WP_085964808.1.
- L-Asparagine + H2O => L-Aspartate + Ammonium in the periplasm. L-asparaginase (EC 3.5.1.38), encoded by JEY66_RS06845.
- L-Asparagine + H2O => L-Aspartate + Ammonium in the cytosol. L-asparaginase (EC 3.5.1.38), encoded by JEY66_RS06845.
- L-Aspartate + ATP + L-Glutamine + H2O => AMP + L-Asparagine + L-Glutamate + H+ + Diphosphate in the cytosol. Asparagine synthase (glutamine-hydrolysing) (EC 6.3.5.4), encoded by asnB or asnB or asnB or asnB.
- L-Aspartate + ATP + Ammonium => AMP + L-Asparagine + H+ + Diphosphate in the cytosol. Asparagine synthetase (EC 6.3.1.1), encoded by JEY66_RS06845.
- L-Aspartate + H2O + O2 => Hydrogen peroxide + Ammonium + Oxaloacetate in the cytosol. L-aspartate oxidase (EC 1.4.3.2), encoded by JEY66_RS21875.
- L-Aspartate => Fumarate + Ammonium in the cytosol. L-aspartase (EC 4.3.1.1), encoded by JEY66_RS02425 or JEY66_RS35220.

Genes: WP_018270219.1, alr, JEY66_RS24995, JEY66_RS20385, JEY66_RS06845, asnB, JEY66_RS21875, JEY66_RS02425, JEY66_RS35220, WP_018268959.1, pdxR, JEY66_RS35020, JEY66_RS07920, JEY66_RS25280, WP_085964808.1, JEY66_RS12235, JEY66_RS18700

Subsystem: Alanine and Aspartate Metabolism